One subsystem of SRR22360839_bin.5 (ParkinsonLab/Chicken_microbiome), a genome-scale metabolic model of an organism or community that the file does not name: 3 reactions and 1 gene.

1. 3-oxoadipate:NAD+ oxidoreductase, EC 1.3.1.32
   H+ + NADH + Maleylacetate → NAD + 3-Oxoadipate  (cytosol)
   Genes: k141_16491_4645_3191
   KEGG R02988; MetaNetX MNXR107871

2. 3-oxoadipate:NADP+ oxidoreductase, EC 1.3.1.32
   H+ + NADPH + Maleylacetate → NADP + 3-Oxoadipate  (cytosol)
   Genes: k141_16491_4645_3191
   KEGG R02989; MetaNetX MNXR107872

3. maleylacetate reductase, EC 1.3.1.32
   H+ + NADH + 5-Methylmaleylacetate → NAD + 2-Methyl-3-oxoadipate  (cytosol)
   Genes: k141_16491_4645_3191

Subsystem: 3-chlorocatechol degradation I (ortho)